AGORA2 Escherichia coli 95 0941: Citric acid cycle
Organism: Escherichia coli 95 0941
26 reactions and 39 genes.

- Citrate ⇌ cis-Aconitate + H2O in the cytosol. aconitase (half-reaction A, Citrate hydro-lyase) (EC 4.2.1.3), encoded by EC950941_RS0106665 or (EC950941_RS0112805 and EC950941_RS0112805).
- cis-Aconitate + H2O ⇌ Isocitrate in the cytosol. aconitase (half-reaction B, Isocitrate hydro-lyase) (EC 4.2.1.3), encoded by EC950941_RS0106665 or (EC950941_RS0112805 and EC950941_RS0112805).
- Isocitrate + NAD+ → 2-Oxoglutarate + CO2 + NADH in the cytosol. isocitrate dehydrogenase NAD irreversible, no gene assigned.
- 2-Oxoglutarate + H+ + Thiamine diphosphate → 3-Carboxy-1-hydroxypropyl-ThPP + CO2 in the cytosol. 2-oxoglutarate dehydrogenase (EC 1.2.4.2), encoded by 869674.3.1294_13.peg or 869674.3.1944_11.peg or 869674.3.1945_12.peg.
- 3-Carboxy-1-hydroxypropyl-ThPP + lipoamide ⇌ S-Succinyldihydrolipoamide + Thiamine diphosphate in the cytosol. 3-Carboxy-1-hydroxypropyl-ThPP:lipoamide (EC 1.2.4.2), encoded by 869674.3.1294_13.peg or 869674.3.1944_11.peg or 869674.3.1945_12.peg.
- Isocitrate + NADP+ → 2-Oxoglutarate + CO2 + NADPH in the cytosol. Isocitrate Dehydrogenase (NADP) (EC 1.1.1.42), encoded by 869674.3.2410_7.peg.
- Isocitrate → glyoxylate + Succinate in the cytosol. Isocitrate lyase (EC 4.1.3.1), encoded by 869674.3.783_41.peg.
- FAD + Succinate → FADH2 + Fumarate in the cytosol. succinate dehydrogenase, no gene assigned.
- Fumarate + Menaquinol 8 → Menaquinone 8 + Succinate in the cytosol. fumarate reductase (EC 1.3.99.1), encoded by 869674.3.934_26.peg or 869674.3.935_24.peg.
- L-malate + Menaquinone 8 → Menaquinol 8 + Oxaloacetate in the cytosol. Malate dehydrogenase (menaquinone 8 as acceptor) (EC 1.1.5.4), encoded by 869674.3.3499_40.peg.
- L-malate + NAD+ ⇌ H+ + NADH + Oxaloacetate in the cytosol. Malate Dehydrogenase (EC 1.1.1.299, 1.1.1.37), encoded by 869674.3.2015_38.peg or 869674.3.4528_38.peg.
- ITP(3-) + Oxaloacetate → CO2 + IDP(3-) + Phosphoenolpyruvate in the cytosol. ITP oxaloacetate carboxy lyase adding ITP phosphoenolpyruvate forming, irreversible, encoded by EC950941_RS01000000123195 or EC950941_RS01000000123190.
- Citrate + CoA + H+ ⇌ Acetyl-CoA + H2O + Oxaloacetate in the cytosol. Oxaloacetate synthase, reversible (EC 2.3.3.1, 2.3.3.3, 4.1.3.7), encoded by 869674.3.1938.peg.
- ATP + Oxaloacetate → ADP + CO2 + Phosphoenolpyruvate in the cytosol. phosphoenolpyruvate carboxykinase (EC 4.1.1.49), encoded by EC950941_RS0100785.
- Menaquinone 8 + Succinate → Fumarate + Menaquinol 8 in the cytosol. succinate dehydrogenase (irreversible) (menaquinone8), encoded by 869674.3.1940_29.peg or 869674.3.1941_33.peg.
- 2-Demethylmenaquinol 8 + Fumarate → 2-Demethylmenaquinone 8 + Succinate in the cytosol. fumarate reductase (EC 1.3.99.1), encoded by 869674.3.934_26.peg or 869674.3.935_24.peg.
- Ubiquinone-8 + Succinate → Fumarate + Ubiquinol-8 in the cytosol. succinate dehydrogenase (irreversible) (EC 1.3.5.2), encoded by 869674.3.1940_29.peg or 869674.3.1941_33.peg.
- Fumarate + Ubiquinol-8 → Ubiquinone-8 + Succinate in the cytosol. fumarate reductase (EC 1.3.99.1), no gene assigned.
- ATP + CoA + Succinate ⇌ ADP + phosphate + Succinyl-CoA in the cytosol. succinyl-CoA synthetase (ADP-forming) (EC 6.2.1.5), encoded by 869674.3.1946_21.peg or 869674.3.1947_20.peg.
- dihydrolipoamide + Succinyl-CoA → S-Succinyldihydrolipoamide + CoA in the cytosol. succinyl-CoA:enzyme N6-(dihydrolipoyl)lysine S-succinyltransferase, irreversible, encoded by 869674.3.1294_13.peg or 869674.3.1944_11.peg or 869674.3.1945_12.peg.
- Fumarate + H2O ⇌ L-malate in the cytosol. Fumarase (EC 4.2.1.2), encoded by 869674.3.2884_36.peg or 869674.3.2885_34.peg or 869674.3.899_34.peg or 869674.3.917_36.peg.
- FAD + L-malate → FADH2 + Oxaloacetate in the cytosol. (S)-Malate:FAD oxidoreductase, irreversible, encoded by EC950941_RS0117590 or WP_000758074.1.
- L-malate + Ubiquinone-8 → Oxaloacetate + Ubiquinol-8 in the cytosol. Malate dehydrogenase (ubiquinone 8 as acceptor) (EC 1.1.5.4), encoded by 869674.3.3499_40.peg.
- L-malate + NAD+ → CO2 + NADH + Pyruvate in the cytosol. malic enzyme (NAD) (EC 1.1.1.38), encoded by EC950941_RS0113680 or WP_000433475.1.
- Citrate → Acetate + Oxaloacetate in the cytosol. Citrate Lyase (EC 4.1.3.6), encoded by EC950941_RS0109410 or EC950941_RS0109405 or EC950941_RS0109415.
- FADH2 + Ubiquinone-8 ⇌ FAD + Ubiquinol-8 in the cytosol. succinate dehyrdogenase (EC 1.3.99.1), encoded by ((EC950941_RS0109910 or WP_000775540.1 or EC950941_RS0104865 or EC950941_RS0105125) and (EC950941_RS0109915 or EC950941_RS0104860)) or EC950941_RS0109900 or EC950941_RS0109905.

Genes: 869674.3.1294_13.peg, 869674.3.1944_11.peg, 869674.3.1945_12.peg, EC950941_RS0106665, EC950941_RS0112805, EC950941_RS0109410, EC950941_RS0109405, EC950941_RS0109415, 869674.3.934_26.peg, 869674.3.935_24.peg, 869674.3.2884_36.peg, 869674.3.2885_34.peg, 869674.3.899_34.peg, 869674.3.917_36.peg, 869674.3.2410_7.peg, 869674.3.783_41.peg, EC950941_RS0117590, WP_000758074.1, 869674.3.2015_38.peg, 869674.3.4528_38.peg, 869674.3.3499_40.peg, EC950941_RS0113680, WP_000433475.1, EC950941_RS01000000123195, EC950941_RS01000000123190, 869674.3.1938.peg, EC950941_RS0100785, EC950941_RS0109910, WP_000775540.1, EC950941_RS0104865, EC950941_RS0105125, EC950941_RS0109915, EC950941_RS0104860, EC950941_RS0109900, EC950941_RS0109905, 869674.3.1940_29.peg, 869674.3.1941_33.peg, 869674.3.1946_21.peg, 869674.3.1947_20.peg